# Cardiolipin Biosynthesis CL(14:0/i-14:0/19:0/21:0) (SMP0203051, PW204744)

Organism: Homo sapiens
Category: Metabolic

## Description
Cardiolipin (CL) is an important component of the inner mitochondrial membrane where it constitutes about 20% of the total lipid composition. It is essential for the optimal function of numerous enzymes that are involved in mitochondrial energy metabolism (Wikipedia). Cardiolipin biosynthesis occurs mainly in the mitochondria, but there also exists an alternative synthesis route for CDP-diacylglycerol that takes place in the endoplasmic reticulum. This second route may supplement this pathway. All membrane-localized enzymes are coloured dark green in the image. First, dihydroxyacetone phosphate (or glycerone phosphate) from glycolysis is used by the cytosolic enzyme glycerol-3-phosphate dehydrogenase [NAD(+)] to synthesize sn-glycerol 3-phosphate. Second, the mitochondrial outer membrane enzyme glycerol-3-phosphate acyltransferase esterifies an acyl-group to the sn-1 position of sn-glycerol 3-phosphate to form 1-acyl-sn-glycerol 3-phosphate (lysophosphatidic acid or LPA). Third, the enzyme 1-acyl-sn-glycerol-3-phosphate acyltransferase converts LPA into phosphatidic acid (PA or 1,2-diacyl-sn-glycerol 3-phosphate) by esterifying an acyl-group to the sn-2 position of the glycerol backbone. PA is then transferred to the inner mitochondrial membrane to continue cardiolipin synthesis. Fourth, magnesium-dependent phosphatidate cytidylyltransferase catalyzes the conversion of PA into CDP-diacylglycerol. Fifth, CDP-diacylglycerol--glycerol-3-phosphate 3-phosphatidyltransferase synthesizes phosphatidylglycerophosphate (PGP). Sixth, phosphatidylglycerophosphatase and protein-tyrosine phosphatase dephosphorylates PGP to form phosphatidylglycerol (PG). Last, cardiolipin synthase catalyzes the synthesis of cardiolipin by transferring a phosphatidyl group from a second CDP-diacylglycerol to PG. It requires a divalent metal cation cofactor.

## References
PMID 16678169, PMID 21173190, PMID 22409430, PMID 18238778, PMID 24549054, PMID 7772607, PMID 14702039, PMID 17974005